One subsystem of Model Exported from COBRA Toolbox (hongzhonglu/yeast_GEM_multi_omics_analysis), a genome-scale metabolic model of Saccharomyces cerevisiae S288C: 32 reactions and 17 genes.

reaction | equation | compartment | EC | gene rule | PMID
acyl-CoA:sterol acyltransferase (oleoyl-CoA:episterol), ER membrane | oleoyl-CoA + episterol ⇌ CoA + episteryl oleate | cytoplasm | - | ARE1 [YCR048W] | -
acyl-CoA:sterol acyltransferase (oleoyl-CoA:ergosterol), ER membrane | oleoyl-CoA + ergosterol → CoA + ergosteryl oleate | cytoplasm | - | ARE1 [YCR048W] or ARE2 [YNR019W] | -
acyl-CoA:sterol acyltransferase (oleoyl-CoA:fecosterol), ER membrane | oleoyl-CoA + fecosterol ⇌ CoA + fecosteryl oleate | cytoplasm | - | ARE1 [YCR048W] | -
acyl-CoA:sterol acyltransferase (oleoyl-CoA:lanosterol), ER membrane | oleoyl-CoA + lanosterol → CoA + lanosteryl oleate | cytoplasm | - | ARE1 [YCR048W] | -
acyl-CoA:sterol acyltransferase (oleoyl-CoA:zymosterol), ER membrane | oleoyl-CoA + zymosterol ⇌ CoA + zymosteryl oleate | cytoplasm | - | ARE1 [YCR048W] | -
acyl-CoA:sterol acyltransferase (palmitoleoyl-CoA:episterol), ER membrane | palmitoleoyl-CoA(4-) + episterol ⇌ CoA + episteryl palmitoleate | cytoplasm | - | ARE1 [YCR048W] | -
acyl-CoA:sterol acyltransferase (palmitoleoyl-CoA:ergosterol), ER membrane | palmitoleoyl-CoA(4-) + ergosterol ⇌ CoA + ergosteryl palmitoleate | cytoplasm | - | ARE1 [YCR048W] or ARE2 [YNR019W] | -
acyl-CoA:sterol acyltransferase (palmitoleoyl-CoA:fecosterol), ER membrane | palmitoleoyl-CoA(4-) + fecosterol ⇌ CoA + fecosteryl palmitoleate | cytoplasm | - | ARE1 [YCR048W] | -
acyl-CoA:sterol acyltransferase (palmitoleoyl-CoA:lanosterol), ER membrane | palmitoleoyl-CoA(4-) + lanosterol ⇌ CoA + lanosteryl palmitoleate | cytoplasm | - | ARE1 [YCR048W] | -
acyl-CoA:sterol acyltransferase (palmitoleoyl-CoA:zymosterol), ER membrane | palmitoleoyl-CoA(4-) + zymosterol ⇌ CoA + zymosteryl palmitoleate | cytoplasm | - | ARE1 [YCR048W] | -
C-s24 sterol reductase | ergosta-5,7,22,24(28)-tetraen-3beta-ol + H+ + NADPH → ergosterol + NADP(+) | cytoplasm | - | ERG4 [YGL012W] | -
lanosterol synthase | (S)-2,3-epoxysqualene → lanosterol | cytoplasm | - | ERG7 [YHR072W] | -
cytochrome P450 lanosterol 14-alpha-demethylase (NADP) | 2 H+ + lanosterol + 3 NADPH + 3 oxygen → 4,4-dimethyl-5alpha-cholesta-8,14,24-trien-3beta-ol + formate + 4 H2O + 3 NADP(+) | cytoplasm | - | ERG11 [YHR007C] and NCP1 [YHR042W] | -
C-14 sterol reductase | 4,4-dimethyl-5alpha-cholesta-8,14,24-trien-3beta-ol + H+ + NADPH → 14-demethyllanosterol + NADP(+) | cytoplasm | - | ERG24 [YNL280C] | -
C-4 sterol methyl oxidase (4,4-dimethylzymosterol) | 14-demethyllanosterol + 5 H+ + 3 oxygen + 6 Ferrocytochrome b5 → 4beta-methylzymosterol-4alpha-carboxylic acid + 4 H2O + 6 Ferricytochrome b5 | cytoplasm | - | ERG25 [YGR060W] | -
C-3 sterol dehydrogenase (4-methylzymosterol) | 4beta-methylzymosterol-4alpha-carboxylic acid + NAD → 3-dehydro-4-methylzymosterol + CO2 + NADH | cytoplasm | - | ERG26 [YGL001C] | -
C-3 sterol keto reductase (4-methylzymosterol) | 3-dehydro-4-methylzymosterol + H+ + NADPH → 4alpha-methylzymosterol + NADP(+) | cytoplasm | - | ERG27 [YLR100W] | -
C-4 methyl sterol oxidase | 4alpha-methylzymosterol + H+ + NADPH + oxygen → H2O + NADP(+) + zymosterol intermediate 1a | cytoplasm | - | ERG25 [YGR060W] | -
C-3 sterol dehydrogenase | NADP(+) + zymosterol intermediate 1c → CO2 + NADPH + zymosterol intermediate 2 | cytoplasm | - | ERG26 [YGL001C] | -
C-3 sterol keto reductase (zymosterol) | H+ + NADPH + zymosterol intermediate 2 → NADP(+) + zymosterol | cytoplasm | - | ERG27 [YLR100W] | -
S-adenosyl-methionine delta-24-sterol-c-methyltransferase | S-adenosyl-L-methionine + zymosterol → fecosterol + H+ + S-adenosyl-L-homocysteine | cytoplasm | - | ERG6 [YML008C] | -
C-8 sterol isomerase | fecosterol → episterol | cytoplasm | - | ERG2 [YMR202W] | -
C-5 sterol desaturase | episterol + H+ + NADPH + oxygen → ergosta-5,7,24(28)-trien-3beta-ol + 2 H2O + NADP(+) | cytoplasm | - | ERG3 [YLR056W] | -
cholestenol delta-isomerase, lumped reaction | oxygen + S-adenosyl-L-methionine + zymosterol → ergosta-5,7,22,24(28)-tetraen-3beta-ol + H+ + 2 H2O + S-adenosyl-L-homocysteine | cytoplasm | - | - | -
C-4 methyl sterol oxidase | H+ + NADPH + oxygen + zymosterol intermediate 1a → 2 H2O + NADP(+) + zymosterol intermediate 1b | cytoplasm | - | ERG25 [YGR060W] | -
C-4 methyl sterol oxidase | NADPH + oxygen + zymosterol intermediate 1b → H2O + NADP(+) + zymosterol intermediate 1c | cytoplasm | - | ERG25 [YGR060W] | -
squalene epoxidase (NAD) | H+ + NADH + oxygen + squalene → (S)-2,3-epoxysqualene + H2O + NAD | cytoplasm | - | ERG1 [YGR175C] | -
squalene epoxidase (NADP) | H+ + NADPH + oxygen + squalene → (S)-2,3-epoxysqualene + H2O + NADP(+) | cytoplasm | - | ERG1 [YGR175C] | -
squalene synthase | 2 farnesyl diphosphate + H+ + NADPH → 2 diphosphate + NADP(+) + squalene | cytoplasm | - | ERG9 [YHR190W] | -
UDP-glucose:ergosterol glucosyltransferase | ergosterol + UDP-D-glucose → ergosterol 3-beta-D-glucoside + H+ + UDP | cytoplasm | - | ATG26 [YLR189C] | -
zymosteryl ester hydrolase (16:1), cell envelope | H2O + zymosteryl palmitoleate → H+ + zymosterol + palmitoleate | cytoplasm | - | YEH2 [YLR020C] | -
zymosteryl ester hydrolase (18:1), cell envelope | H2O + zymosteryl oleate → H+ + zymosterol + oleate | cytoplasm | - | YEH2 [YLR020C] | -

Subsystem: Steroid biosynthesis